adipate degradation in an organism or community that the file does not name
Subsystem of MAGs_co_1366 (ParkinsonLab/ChickenGIT_modeling), a genome-scale metabolic model of an organism or community that the file does not name. It holds 22 reactions and 1 gene.

- 3-Hydroxypropanoyl-CoA <-> H2O + Acrylyl-CoA in the cytosol. 3-Hydroxypropionyl-CoA hydro-lyase (EC 4.2.1.17), encoded by MAGs_co_1366_fna43_10146_10916.
- 3-Hydroxyisovaleryl-CoA <-> H2O + H+ + Dimethylacryloyl-CoA in the cytosol. 3-Hydroxyisopentyl-CoA hydro-lyase (EC 4.2.1.17), encoded by MAGs_co_1366_fna43_10146_10916.
- (S)-3-Hydroxydodecanoyl-CoA <-> H2O + (2E)-Dodecenoyl-CoA in the cytosol. (S)-3-Hydroxydodecanoyl-CoA hydro-lyase (EC 4.2.1.17), encoded by MAGs_co_1366_fna43_10146_10916.
- 2-methyl-3-hydroxy-butyryl-CoA <-> H2O + Tiglyl-CoA in the cytosol. (2S,3S)-3-Hydroxy-2-methylbutanoyl-CoA hydro-liase (EC 4.2.1.17), encoded by MAGs_co_1366_fna43_10146_10916.
- H2O + H+ + Tiglyl-CoA <-> 3-Hydroxy-2-methyl-butyryl-CoA in the cytosol. Enoyl-CoA-hydratase-1 (EC 4.2.1.17), encoded by MAGs_co_1366_fna43_10146_10916.
- H2O + Methacrylyl-CoA <-> (S)-3-Hydroxyisobutyryl-CoA in the cytosol. (S)-3-Hydroxyisobutyryl-CoA hydro-lyase (EC 4.2.1.17), encoded by MAGs_co_1366_fna43_10146_10916.
- (S)-3-Hydroxyhexadecanoyl-CoA <-> H2O + (2E)-Hexadecenoyl-CoA in the cytosol. (S)-3-Hydroxyhexadecanoyl-CoA hydro-lyase (EC 4.2.1.17), encoded by MAGs_co_1366_fna43_10146_10916.
- (S)-3-Hydroxytetradecanoyl-CoA <-> H2O + (2E)-Tetradecenoyl-CoA in the cytosol. (S)-3-Hydroxytetradecanoyl-CoA hydro-lyase (EC 4.2.1.17), encoded by MAGs_co_1366_fna43_10146_10916.
- (S)-Hydroxydecanoyl-CoA <-> H2O + (2E)-Decenoyl-CoA in the cytosol. (S)-Hydroxydecanoyl-CoA hydro-lyase (EC 4.2.1.17), encoded by MAGs_co_1366_fna43_10146_10916.
- (S)-Hydroxyoctanoyl-CoA <-> H2O + (2E)-Octenoyl-CoA in the cytosol. (S)-Hydroxyoctanoyl-CoA hydro-lyase (EC 4.2.1.17), encoded by MAGs_co_1366_fna43_10146_10916.
- (S)-Hydroxyhexanoyl-CoA <-> H2O + (2E)-Hexenoyl-CoA in the cytosol. (S)-Hydroxyhexanoyl-CoA hydro-lyase (EC 4.2.1.17), encoded by MAGs_co_1366_fna43_10146_10916.
- H2O + cis-2-Methyl-5-isopropylhexa-2,5-dienoyl-CoA <-> 3-Hydroxy-2,6-dimethyl-5-methylene-heptanoyl-CoA in the cytosol. cis-2-Methyl-5-isopropylhexa-2,5-dienoyl-CoA hydro-lyase (EC 4.2.1.17), encoded by MAGs_co_1366_fna43_10146_10916.
- H2O + trans-2-Methyl-5-isopropylhexa-2,5-dienoyl-CoA <-> 3-Hydroxy-2,6-dimethyl-5-methylene-heptanoyl-CoA in the cytosol. trans-2-Methyl-5-isopropylhexa-2,5-dienoyl-CoA hydro-lyase (EC 4.2.1.17), encoded by MAGs_co_1366_fna43_10146_10916.
- H2O + 5-Carboxy-2-pentenoyl-CoA <-> H+ + (3S)-3-Hydroxyadipyl-CoA in the cytosol. (3S)-3-hydroxyacyl-CoA hydro-lyase (EC 4.2.1.17), encoded by MAGs_co_1366_fna43_10146_10916.
- (S)-3-Hydroxyacyl-CoA <-> H2O + trans-2-Enoyl-CoA in the cytosol. (3S)-3-Hydroxyacyl-CoA hydro-lyase (EC 4.2.1.17), encoded by MAGs_co_1366_fna43_10146_10916.
- (R)-3-Hydroxyacyl-CoA <-> H2O + cis-2,3-Dehydroacyl-CoA in the cytosol. (3R)-3-Hydroxyacyl-CoA hydro-lyase (EC 4.2.1.17), encoded by MAGs_co_1366_fna43_10146_10916.
- 3-Hydroxy-OPC8-CoA <-> H2O + trans-2-Enoyl-OPC8-CoA in the cytosol. rxn07679 (EC 4.2.1.17), encoded by MAGs_co_1366_fna43_10146_10916.
- 3-Hydroxy-OPC6-CoA <-> H2O + trans-2-Enoyl-OPC6-CoA in the cytosol. rxn07683 (EC 4.2.1.17), encoded by MAGs_co_1366_fna43_10146_10916.
- 3-Hydroxy-OPC4-CoA <-> H2O + trans-2-Enoyl-OPC4-CoA in the cytosol. rxn07687 (EC 4.2.1.17), encoded by MAGs_co_1366_fna43_10146_10916.
- H2O + (2E)-5-Methylhexa-2,4-dienoyl-CoA <-> 3-Hydroxy-5-methylhex-4-enoyl-CoA in the cytosol. 3-hydroxy-5-methylhex-4-enoyl-CoA hydro-lyase (EC 4.2.1.17), encoded by MAGs_co_1366_fna43_10146_10916.
- (S)-3-Hydroxyoctadecanoyl-CoA <-> H2O + (2E)-Octadecenoyl-CoA in the cytosol. 3-hydroxyacyl-CoA dehydratase (3-hydroxyoctadecanoyl-CoA) (EC 4.2.1.17), encoded by MAGs_co_1366_fna43_10146_10916.
- H2O + H+ + Methacrylyl-CoA <-> 3-Hydroxyisobutyryl-CoA in the cytosol. Enoyl-CoA hydratase (EC 4.2.1.17), encoded by MAGs_co_1366_fna43_10146_10916.